243273.25 (emmamglass/PATHGENN): Alanine, aspartate and glutamate metabolism
Organism: Mycoplasmoides genitalium G37
3 reactions and 1 gene.
The model file names no subsystems; reactions are grouped by the subsystem or pathway that their identifiers have in BiGG, VMH, KEGG or MetaCyc, so a group may be only a fragment of its pathway.

- H2O + L-Glutamine → NH3 + L-Glutamate in the cytosol. GLUN (EC 3.5.1.2, 3.5.1.38, 6.3.5.4), encoded by haxi:HAALTHF_04080n.
- NADP + 2 L-Glutamate → NADPH + 2-Oxoglutarate + L-Glutamine + H+ in the cytosol. L-Glutamate:NADP+ oxidoreductase (transaminating) (EC 1.4.1.13), no gene assigned.
- L-Aspartate + 2-Oxoglutarate → L-Glutamate + Oxaloacetate in the cytosol. L-Aspartate:2-oxoglutarate aminotransferase (EC 2.6.1.1), no gene assigned.